A KEGG organism pathway
Organism: Biomphalaria glabrata (bloodfluke planorb) (Eukaryotes > Animals > other Protostomes > Mollusks)
Derived from the reference map by orthology, which does not show that the pathway is active here.
Only part of this genome's gene assignments is listed here. (part 9 of 10)

[Further reactions]
* GT2 <=> GT1c. UDP-D-galactose + GT2 <=> UDP + GT1c (R05953, EC 2.4.1.62). Catalysed by ganglioside galactosyltransferase: 106051264.
* Phosphatidylethanolamine <=> Phosphatidate. Phosphatidylethanolamine + H2O <=> Ethanolamine + Phosphatidate (R02051, EC 3.1.4.4). Catalysed by phospholipase D1/2: 106073444.
* Phosphatidylethanolamine <=> Phosphatidylserine. Phosphatidylethanolamine + L-Serine <=> Phosphatidylserine + Ethanolamine (R07376, EC 2.7.8.29). Catalysed by phosphatidylserine synthase 2: 106072336.
* CDP-diacylglycerol <=> Phosphatidylglycerophosphate. CDP-diacylglycerol + sn-Glycerol 3-phosphate <=> CMP + Phosphatidylglycerophosphate (R01801, EC 2.7.8.5). Catalysed by CDP-diacylglycerol---glycerol-3-phosphate 3-phosphatidyltransferase: 106056267.
* CDP-diacylglycerol + Phosphatidylglycerol <=> Cardiolipin. Phosphatidylglycerol + CDP-diacylglycerol <=> Cardiolipin + CMP (R02030, EC 2.7.8.41). Catalysed by cardiolipin synthase (CMP-forming): 106064816.
* D-Glucose 6-phosphate <=> D-Glucose. ATP + D-Glucose <=> ADP + D-Glucose 6-phosphate (R00299, EC 2.7.1.1). Catalysed by hexokinase: 106068567, 106070880.
* D-Glucose 6-phosphate <=> D-Glucose. D-Glucose 6-phosphate + H2O <=> D-Glucose + Orthophosphate (R00303, EC 3.1.3.9). Catalysed by glucose-6-phosphatase: 106070948.
* D-Glucose 6-phosphate <=> D-Fructose 6-phosphate (R00771, EC 5.3.1.9). Catalysed by glucose-6-phosphate isomerase: 106063350.
* D-Glucose 6-phosphate <=> 1D-myo-Inositol 3-phosphate (R07324, EC 5.5.1.4). Catalysed by myo-inositol-1-phosphate synthase: 106058000.
* D-Ornithine <=> 5-Amino-2-oxopentanoic acid. D-Ornithine + H2O + Oxygen <=> 5-Amino-2-oxopentanoic acid + Ammonia + Hydrogen peroxide (R02457, EC 1.4.3.3). Catalysed by D-amino-acid oxidase: 106062007.
* Lactosylceramide <=> Glucosylceramide. Lactosylceramide + H2O <=> Glucosylceramide + D-Galactose (R03355, EC 3.2.1.23). Catalysed by beta-galactosidase: 106062646.
* GA2 <=> Asialo-GM1. UDP-D-galactose + GA2 <=> UDP + Asialo-GM1 (R05956, EC 2.4.1.62). Catalysed by ganglioside galactosyltransferase: 106051264.
* Lactosylceramide <=> Lactosylceramide sulfate. 3'-Phosphoadenylyl sulfate + Lactosylceramide <=> Adenosine 3',5'-bisphosphate + Lactosylceramide sulfate (R12960, EC 2.8.2.11). Catalysed by galactosylceramide sulfotransferase: 106050535, 106052963, 106055749, 106056996, 106079200.
* Lactosylceramide sulfate <=> Gangliotriaosylceramide-II3 sulfate. Gangliotriaosylceramide-II3 sulfate + H2O <=> Lactosylceramide sulfate + N-Acetyl-D-galactosamine (R12963, EC 3.2.1.52). Catalysed by hexosaminidase: 106055839, 106055840, 106061658, 106062637, 106064615, 106069853, 106078619, 106078626, 106078628.
* Glutathione <=> Cys-Gly. Glutathione + H2O <=> Cys-Gly + L-Glutamate (R00494, EC 3.4.19.13). Catalysed by gamma-glutamyltranspeptidase / glutathione hydrolase: 106056194; gamma-glutamyltranspeptidase / glutathione hydrolase / leukotriene-C4 hydrolase: 106051743, 106052255, 106061548, 106075776, 106076238.
* Cys-Gly <=> Glycine + L-Cysteine. Cys-Gly + H2O <=> L-Cysteine + Glycine (R00899, EC 3.4.11.1). Catalysed by leucyl aminopeptidase: 106074889; cytosol aminopeptidase: 106061422.
* Glutathione <=> (5-L-Glutamyl)-L-amino acid. Glutathione + L-Amino acid <=> Cys-Gly + (5-L-Glutamyl)-L-amino acid (R01262, EC 2.3.2.2). Catalysed by gamma-glutamyltranspeptidase / glutathione hydrolase: 106056194; gamma-glutamyltranspeptidase / glutathione hydrolase / leukotriene-C4 hydrolase: 106051743, 106052255, 106061548, 106075776, 106076238.
* (5-L-Glutamyl)-L-amino acid <=> 5-Oxoproline. (5-L-Glutamyl)-L-amino acid <=> 5-Oxoproline + L-Amino acid (R03749, EC 4.3.2.9). Catalysed by gamma-glutamylcyclotransferase: 106069361.
* Glutathione <=> R-S-Glutathione. RX + Glutathione <=> Halide + R-S-Glutathione (R03522, EC 2.5.1.18). Catalysed by glutathione S-transferase: 106050265, 106052152, 106052154, 106054059, 106056449, 106058451, 106058637, 106058638, 106058639, 106058642, 106058645, 106061850, 106061875, 106063946, 106067120, 106068082, 106068283, 106068714, 106079562, 106080319; prostaglandin-H2 D-isomerase / glutathione transferase: 106053427, 106053437, 106055026, 106058643, 106078013, 106079509; glutathione S-transferase kappa 1: 106057713; glutathione S-transferase P: 106078662.
* R-S-Glutathione <=> R-S-Cysteinylglycine. R-S-Glutathione + H2O <=> R-S-Cysteinylglycine + L-Glutamate (R03916, EC 2.3.2.2). Catalysed by gamma-glutamyltranspeptidase / glutathione hydrolase: 106056194; gamma-glutamyltranspeptidase / glutathione hydrolase / leukotriene-C4 hydrolase: 106051743, 106052255, 106061548, 106075776, 106076238.
* R-S-Cysteinylglycine <=> S-Substituted L-cysteine. R-S-Cysteinylglycine + H2O <=> S-Substituted L-cysteine + Glycine (R04951, EC 3.4.11.1). Catalysed by leucyl aminopeptidase: 106074889; cytosol aminopeptidase: 106061422.
* S-Substituted L-cysteine <=> S-Substituted N-acetyl-L-cysteine. Acetyl-CoA + S-Substituted L-cysteine <=> CoA + S-Substituted N-acetyl-L-cysteine (R04950, EC 2.3.1.80). Catalysed by N-acetyltransferase 8: 106072930.
* Glutathione disulfide <=> Glutathione. 2 Glutathione + NADP+ <=> Glutathione disulfide + NADPH + H+ (R00115, EC 1.8.1.7). Catalysed by glutathione reductase (NADPH): 106057158.
* Glutathione <=> 5-Oxoproline + Cys-Gly. Glutathione <=> Cys-Gly + 5-Oxoproline (R11861, EC 4.3.2.7). Catalysed by glutathione-specific gamma-glutamylcyclotransferase: 106072442.
* Glutathione disulfide <=> Glutathione. Hydrogen peroxide + 2 Glutathione <=> Glutathione disulfide + 2 H2O (R00274, EC 1.11.1.9). Catalysed by glutathione peroxidase: 106051960.
* Glutathione disulfide <=> Glutathione. Insulin + 2 Glutathione <=> Reduced insulin + Glutathione disulfide (R02824, EC 1.8.4.2). Catalysed by protein-disulfide reductase (glutathione): 106064350.
* Glutathione disulfide <=> Glutathione. Lipid hydroperoxide + 2 Glutathione <=> Lipid + Glutathione disulfide + 2 H2O (R03167, EC 1.11.1.12). Catalysed by phospholipid-hydroperoxide glutathione peroxidase: 106061375.
* Glutathione disulfide <=> Glutathione. Protein dithiol + Glutathione disulfide <=> Protein disulfide + 2 Glutathione (R03915, EC 1.8.4.2). Catalysed by protein-disulfide reductase (glutathione): 106064350.
* Glutathione disulfide <=> Glutathione. 2 Glutathione + ROOH <=> Glutathione disulfide + H2O + ROH (R12578, EC 1.11.1.27). Catalysed by peroxiredoxin 6: 106071777.
* Lc4Cer <=> IV2Fuc-Lc4Cer. GDP-L-fucose + Lc4Cer <=> GDP + IV2Fuc-Lc4Cer (R06156, EC 2.4.1.69). Catalysed by galactoside 2-L-fucosyltransferase 1/2: 106050602, 106050836, 106059289, 106064765, 106065819, 106066495, 106067809, 106077555, 106078361, 106080165.
* (Gal)3 (Glc)1 (GlcNAc)1 (Cer)1 <=> Type IB glycolipid. GDP-L-fucose + G00038 <=> GDP + Type IB glycolipid (R06170, EC 2.4.1.69). Catalysed by galactoside 2-L-fucosyltransferase 1/2: 106050602, 106050836, 106059289, 106064765, 106065819, 106066495, 106067809, 106077555, 106078361, 106080165.
* nLc5Cer <=> nLc6Cer. UDP-D-galactose + nLc5Cer <=> UDP + nLc6Cer (R06033, EC 2.4.1.-). Catalysed by beta-1,4-galactosyltransferase 1: 106050436; beta-1,4-galactosyltransferase 3: 106052897, 106056425, 106061690.
* nLc6Cer <=> (Gal)3 (Glc)1 (GlcNAc)3 (Cer)1. UDP-N-acetyl-D-glucosamine + nLc6Cer <=> UDP + G00077 (R06189, EC 2.4.1.150). Catalysed by N-acetyllactosaminide beta-1,6-N-acetylglucosaminyltransferase: 106058038, 106058614, 106060603.
* IV3Gala-nLc4-Cer <=> Type II B antigen. GDP-L-fucose + IV3Gala-nLc4-Cer <=> GDP + Type II B antigen (R06027, EC 2.4.1.-). Catalysed by galactoside 2-L-fucosyltransferase 1/2: 106050602, 106050836, 106059289, 106064765, 106065819, 106066495, 106067809, 106077555, 106078361, 106080165.
* Paragloboside <=> IV2Fuc-nLc4Cer. GDP-L-fucose + Paragloboside <=> GDP + IV2Fuc-nLc4Cer (R06024, EC 2.4.1.69). Catalysed by galactoside 2-L-fucosyltransferase 1/2: 106050602, 106050836, 106059289, 106064765, 106065819, 106066495, 106067809, 106077555, 106078361, 106080165.
* Dolichyl diphosphate <=> Dolichyl phosphate. Dolichyl diphosphate + H2O <=> Dolichyl phosphate + Orthophosphate (R01004, EC 3.6.1.43). Catalysed by dolichyldiphosphatase: 106065246.
* Peptide <=> L-Proline. Peptide + H2O <=> L-Proline + Peptide (R00135, EC 3.4.11.5). Catalysed by proline iminopeptidase: 106060701; cytosol aminopeptidase: 106061422.
* Pyridoxal <=> Pyridoxal phosphate. Pyridoxal phosphate + H2O <=> Pyridoxal + Orthophosphate (R00173, EC 3.1.3.74). Catalysed by pyridoxal phosphate phosphatase PHOSPHO2: 106060471.
* P1,P3-Bis(5'-adenosyl) triphosphate <=> ADP. P1,P3-Bis(5'-adenosyl) triphosphate + H2O <=> ADP + AMP (R00187, EC 3.6.1.29). Catalysed by bis(5'-adenosyl)-triphosphatase: 106077806; ectonucleotide pyrophosphatase/phosphodiesterase family member 4: 106067240, 106067269.
* 4-Hydroxy-2-oxoglutarate <=> Glyoxylate. 4-Hydroxy-2-oxoglutarate <=> Pyruvate + Glyoxylate (R00470, EC 4.1.3.16). Catalysed by 4-hydroxy-2-oxoglutarate aldolase: 106072266.
* L-Asparagine <=> L-Aspartate. L-Asparagine + H2O <=> L-Aspartate + Ammonia (R00485, EC 3.5.1.1). Catalysed by L-asparaginase / beta-aspartyl-peptidase: 106056884.
* L-Asparagine <=> L-Aspartate. ATP + L-Aspartate + L-Glutamine + H2O <=> AMP + Diphosphate + L-Asparagine + L-Glutamate (R00578, EC 6.3.5.4). Catalysed by asparagine synthase (glutamine-hydrolysing): 106069428.
* ITP <=> IDP. ITP + H2O <=> IDP + Orthophosphate (R00719, EC 3.6.1.5). Catalysed by apyrase: 106068536.
* IDP <=> IMP. IDP + H2O <=> IMP + Orthophosphate (R00961, EC 3.6.1.5, 3.6.1.6, 3.6.1.64). Catalysed by apyrase: 106068536; ectonucleoside triphosphate diphosphohydrolase 5/6: 106056870; soluble calcium-activated nucleotidase 1: 106057153; U8 snoRNA-decapping enzyme: 106052081.
* ITP <=> IMP. ITP + H2O <=> IMP + Diphosphate (R00720, EC 3.6.1.66). Catalysed by XTP/dITP diphosphohydrolase: 106050428.
* ITP <=> IDP. ATP + IDP <=> ADP + ITP (R00722, EC 2.7.4.6). Catalysed by nucleoside-diphosphate kinase: 106057656, 106065215, 106070048; adenylate/nucleoside-diphosphate kinase: 106064580.
* Ethanol <=> Acetaldehyde. Ethanol + NADP+ <=> Acetaldehyde + NADPH + H+ (R00746, EC 1.1.1.2). Catalysed by alcohol dehydrogenase (NADP+): 106057195.
* Ethanol <=> Acetaldehyde. Ethanol + NAD+ <=> Acetaldehyde + NADH + H+ (R00754, EC 1.1.1.1). Catalysed by S-(hydroxymethyl)glutathione dehydrogenase / alcohol dehydrogenase: 106073730.
* P1,P4-Bis(5'-uridyl) tetraphosphate <=> UTP. P1,P4-Bis(5'-uridyl) tetraphosphate + H2O <=> UTP + UMP (R00969, EC 3.6.1.17). Catalysed by bis(5'-nucleosidyl)-tetraphosphatase: 106068560.
* Dolichyl phosphate D-mannose <=> GDP-mannose + Dolichyl phosphate. GDP-mannose + Dolichyl phosphate <=> GDP + Dolichyl phosphate D-mannose (R01009, EC 2.4.1.83). Catalysed by dolichol-phosphate mannosyltransferase: 106058229; dolichol phosphate-mannose biosynthesis regulatory protein: 106060192; dolichol-phosphate mannosyltransferase subunit 3: 106056565.
* D-Ribose <=> D-Ribose 5-phosphate. ATP + D-Ribose <=> ADP + D-Ribose 5-phosphate (R01051, EC 2.7.1.15). Catalysed by ribokinase: 106062027.
* ADP-ribose <=> D-Ribose 5-phosphate. ADP-ribose + H2O <=> AMP + D-Ribose 5-phosphate (R01054, EC 3.6.1.13, 3.6.1.53). Catalysed by manganese-dependent ADP-ribose/CDP-alcohol diphosphatase: 106056255, 106058336; ADP-ribose diphosphatase: 106078323.
* Histamine <=> L-Histidine. L-Histidine <=> Histamine + CO2 (R01167, EC 4.1.1.22). Catalysed by histidine decarboxylase: 106057991.
* P1,P4-Bis(5'-guanosyl) tetraphosphate <=> GTP. P1,P4-Bis(5'-guanosyl) tetraphosphate + H2O <=> GTP + GMP (R01232, EC 3.6.1.17). Catalysed by bis(5'-nucleosidyl)-tetraphosphatase: 106068560.
* 2-Oxosuccinamate <=> Oxaloacetate. 2-Oxosuccinamate + H2O <=> Oxaloacetate + Ammonia (R00348, EC 3.5.1.3). Catalysed by omega-amidase: 106055169.
* Acyl-[acyl-carrier protein] <=> trans-2,3-Dehydroacyl-[acyl-carrier protein]. Acyl-[acyl-carrier protein] + NADP+ <=> trans-2,3-Dehydroacyl-[acyl-carrier protein] + NADPH + H+ (R01404, EC 1.3.1.-). Catalysed by fatty acid synthase, animal type: 106063187; mitochondrial enoyl-[acyl-carrier protein] reductase / trans-2-enoyl-CoA reductase: 106066806.
* D-Xylose <=> Xylitol. Xylitol + NADP+ <=> D-Xylose + NADPH + H+ (R01431, EC 1.1.1.21). Catalysed by aldehyde reductase: 106050775.
* Cob(I)alamin <=> Cobamide coenzyme. ATP + Cob(I)alamin <=> Triphosphate + Cobamide coenzyme (R01492, EC 2.5.1.17). Catalysed by cob(I)alamin adenosyltransferase: 106055861.
* Deoxycytidine <=> dCMP. dCMP + H2O <=> Deoxycytidine + Orthophosphate (R01664, EC 3.1.3.5, 3.1.3.89). Catalysed by 5'-nucleotidase: 106057018, 106073328, 106078667; 5'-deoxynucleotidase: 106055569, 106069313; 5'-nucleotidase: 106053533.
* Pyridoxal <=> Pyridoxamine. Pyridoxamine + H2O + Oxygen <=> Pyridoxal + Ammonia + Hydrogen peroxide (R01710, EC 1.4.3.5). Catalysed by pyridoxamine 5'-phosphate oxidase: 106065920.
* Pyridoxal <=> Pyridoxine. Pyridoxine + Oxygen <=> Pyridoxal + Hydrogen peroxide (R01711, EC 1.4.3.5). Catalysed by pyridoxamine 5'-phosphate oxidase: 106065920.
* (R)-S-Lactoylglutathione <=> (R)-Lactate. (R)-S-Lactoylglutathione + H2O <=> Glutathione + (R)-Lactate (R01736, EC 3.1.2.6). Catalysed by hydroxyacylglutathione hydrolase: 106052285.
* D-Sorbitol <=> alpha-D-Glucose. D-Sorbitol + NADP+ <=> alpha-D-Glucose + NADPH + H+ (R01787, EC 1.1.1.21). Catalysed by aldehyde reductase: 106050775.
* Sedoheptulose <=> Sedoheptulose 7-phosphate. ATP + Sedoheptulose <=> ADP + Sedoheptulose 7-phosphate (R01844, EC 2.7.1.14). Catalysed by sedoheptulokinase: 106070238.
* D-Glucosamine <=> D-Glucosamine 6-phosphate. ATP + D-Glucosamine <=> ADP + D-Glucosamine 6-phosphate (R01961, EC 2.7.1.1). Catalysed by hexokinase: 106068567, 106070880.
* Histamine <=> Imidazole-4-acetaldehyde. Histamine + Oxygen + H2O <=> Imidazole-4-acetaldehyde + Ammonia + Hydrogen peroxide (R02150, EC 1.4.3.22). Catalysed by diamine oxidase: 106051633, 106051897, 106051898, 106055791, 106065387, 106072430, 106074955, 106079478.
* Imidazole-4-acetaldehyde <=> Imidazole-4-acetate. Imidazole-4-acetaldehyde + NAD+ + H2O <=> Imidazole-4-acetate + NADH + H+ (R04065, EC 1.2.1.3). Catalysed by aldehyde dehydrogenase (NAD+): 106060554, 106073690, 106078329; aldehyde dehydrogenase family 9 member A1: 106072008; aldehyde dehydrogenase family 7 member A1: 106079896.
* N-Methylhistamine <=> Methylimidazole acetaldehyde. N-Methylhistamine + H2O + Oxygen <=> Methylimidazole acetaldehyde + Ammonia + Hydrogen peroxide (R04674, EC 1.4.3.22, 1.4.3.4). Catalysed by monoamine oxidase: 106053488, 106057708, 106073078; diamine oxidase: 106051633, 106051897, 106051898, 106055791, 106065387, 106072430, 106074955, 106079478.
* Prostaglandin H2 <=> Prostaglandin G2. Prostaglandin H2 + Acceptor + H2O <=> Prostaglandin G2 + Reduced acceptor (R00073, EC 1.14.99.1). Catalysed by prostaglandin-endoperoxide synthase 2: 106074919.
* Prostaglandin G2 <=> Arachidonate. Arachidonate + 2 Oxygen <=> Prostaglandin G2 (R01590, EC 1.14.99.1). Catalysed by prostaglandin-endoperoxide synthase 2: 106074919.
* Arachidonate <=> Phosphatidylcholine. Phosphatidylcholine + H2O <=> 1-Acyl-sn-glycero-3-phosphocholine + Arachidonate (R01317, EC 3.1.1.4). Catalysed by secretory phospholipase A2: 106050321, 106050350, 106051096, 106055097, 106057940, 106072631, 106074259, 106076932, 106077759; cytosolic phospholipase A2: 106074668; calcium-independent phospholipase A2: 106073292; HRAS-like suppressor 3: 106052945, 106068629.
* Arachidonate <=> 12(R)-HPETE. Arachidonate + Oxygen <=> 12(R)-HPETE (R07038, EC 1.13.11.-). Catalysed by arachidonate 12-lipoxygenase (R-type): 106077849.
* Prostaglandin D2 <=> Prostaglandin H2. Prostaglandin H2 <=> Prostaglandin D2 (R02266, EC 5.3.99.2). Catalysed by prostaglandin-H2 D-isomerase / glutathione transferase: 106053427, 106053437, 106055026, 106058643, 106078013, 106079509.
* Thromboxane A2 <=> Prostaglandin H2. Prostaglandin H2 <=> Thromboxane A2 (R02268, EC 5.3.99.5). Catalysed by thromboxane-A synthase: 106078831.
* Nicotinamide-beta-riboside <=> Nicotinamide. Nicotinamide-beta-riboside + Orthophosphate <=> Nicotinamide + alpha-D-Ribose 1-phosphate (R02294, EC 2.4.2.1). Catalysed by purine-nucleoside phosphorylase: 106050162, 106057906.
* Nicotinamide-beta-riboside <=> Nicotinamide D-ribonucleotide. Nicotinamide D-ribonucleotide + H2O <=> Nicotinamide-beta-riboside + Orthophosphate (R02323, EC 3.1.3.5). Catalysed by 5'-nucleotidase: 106057018, 106073328, 106078667; 5'-nucleotidase: 106053533.
* Nicotinamide D-ribonucleotide <=> NAD+. NAD+ + H2O <=> AMP + Nicotinamide D-ribonucleotide (R00103, EC 3.6.1.22). Catalysed by NAD+ diphosphatase: 106053342.
* Nicotinamide D-ribonucleotide <=> NAD+. ATP + Nicotinamide D-ribonucleotide <=> Diphosphate + NAD+ (R00137, EC 2.7.7.1, 2.7.7.18). Catalysed by nicotinamide mononucleotide adenylyltransferase: 106074642.
* Nicotinamide D-ribonucleotide <=> Nicotinamide. Nicotinamide D-ribonucleotide + Diphosphate <=> Nicotinamide + 5-Phospho-alpha-D-ribose 1-diphosphate (R01271, EC 2.4.2.12). Catalysed by nicotinamide phosphoribosyltransferase: 106074111.
* Nicotinamide-beta-riboside <=> Nicotinamide D-ribonucleotide. ATP + Nicotinamide-beta-riboside <=> ADP + Nicotinamide D-ribonucleotide (R02324, EC 2.7.1.22). Catalysed by nicotinamide/nicotinate riboside kinase: 106069506.
* Bilirubin <=> Bilirubin beta-diglucuronide. 2 UDP-glucuronate + Bilirubin <=> 2 UDP + Bilirubin beta-diglucuronide (R02389, EC 2.4.1.17). Catalysed by glucuronosyltransferase: 106050234, 106050632, 106050670, 106052559, 106053321, 106054030, 106058445, 106061084, 106062508, 106063962, 106063964, 106068208.
* Bilirubin <=> Biliverdin. Bilirubin + NAD+ <=> Biliverdin + NADH + H+ (R02391, EC 1.3.1.24). Catalysed by biliverdin reductase: 106056578.
* Bilirubin <=> Biliverdin. Bilirubin + NADP+ <=> Biliverdin + NADPH + H+ (R02393, EC 1.3.1.24). Catalysed by biliverdin reductase: 106056578.
* L-Rhamnonate <=> 2-Dehydro-3-deoxy-L-rhamnonate. L-Rhamnonate <=> 2-Dehydro-3-deoxy-L-rhamnonate + H2O (R03774, EC 4.2.1.90). Catalysed by L-rhamnonate dehydratase: 106067150.
* Cysteamine <=> Hypotaurine. Cysteamine + Oxygen <=> Hypotaurine (R02467, EC 1.13.11.19). Catalysed by cysteamine dioxygenase: 106061337.
* Deoxycytidine <=> Deoxyuridine. Deoxycytidine + H2O <=> Deoxyuridine + Ammonia (R02485, EC 3.5.4.5). Catalysed by cytidine deaminase: 106054955.
* Deoxyuridine <=> dUMP. ATP + Deoxyuridine <=> ADP + dUMP (R02099, EC 2.7.1.21). Catalysed by thymidine kinase: 106062559, 106069127, 106079252.
* Deoxyuridine <=> dUMP. dUMP + H2O <=> Deoxyuridine + Orthophosphate (R02102, EC 3.1.3.5, 3.1.3.89). Catalysed by 5'-nucleotidase: 106057018, 106073328, 106078667; 5'-deoxynucleotidase: 106055569, 106069313; 5'-nucleotidase: 106053533.
* Deoxyuridine <=> Uracil. Deoxyuridine + Orthophosphate <=> Uracil + 2-Deoxy-D-ribose 1-phosphate (R02484, EC 2.4.2.3, 2.4.2.4, 2.4.2.1). Catalysed by uridine phosphorylase: 106054846, 106067887; thymidine phosphorylase: 106050934; purine-nucleoside phosphorylase: 106050162, 106057906.
* Cinnamoyl-CoA <=> trans-Cinnamate. ATP + trans-Cinnamate + CoA <=> AMP + Diphosphate + Cinnamoyl-CoA (R02255, EC 6.2.1.12). Catalysed by 4-coumarate--CoA ligase: 106055374.
* (R)-Lactaldehyde <=> Methylglyoxal. (R)-Lactaldehyde + NAD+ <=> Methylglyoxal + NADH + H+ (R02527, EC 1.1.1.79). Catalysed by glyoxylate/hydroxypyruvate reductase: 106050919.
* (R)-S-Lactoylglutathione <=> Methylglyoxal. (R)-S-Lactoylglutathione <=> Glutathione + Methylglyoxal (R02530, EC 4.4.1.5). Catalysed by lactoylglutathione lyase: 106078725.
* Prostaglandin F2alpha <=> Prostaglandin E2. Prostaglandin F2alpha + NADP+ <=> Prostaglandin E2 + NADPH + H+ (R02581, EC 1.1.1.184, 1.1.1.189). Catalysed by carbonyl reductase 1: 106057936, 106063805, 106063807, 106069432; carbonyl reductase 3: 106069433.
* Prostaglandin E2 <=> Prostaglandin H2. Prostaglandin H2 <=> Prostaglandin E2 (R02265, EC 5.3.99.3). Catalysed by microsomal prostaglandin-E synthase 2: 106073550.
* N-Trimethyl-2-aminoethylphosphonate <=> CMP-N-trimethyl-2-aminoethylphosphonate. CTP + N-Trimethyl-2-aminoethylphosphonate <=> Diphosphate + CMP-N-trimethyl-2-aminoethylphosphonate (R02590, EC 2.7.7.15). Catalysed by choline-phosphate cytidylyltransferase: 106057743.
* CMP-N-trimethyl-2-aminoethylphosphonate <=> Diacylglyceryl-N-trimethyl-2-aminoethylphosphonate. CMP-N-trimethyl-2-aminoethylphosphonate + 1,2-Diacyl-sn-glycerol <=> CMP + Diacylglyceryl-N-trimethyl-2-aminoethylphosphonate (R04922, EC 2.7.8.2). Catalysed by choline/ethanolamine phosphotransferase: 106078181.
* beta-D-Fructose 2,6-bisphosphate <=> beta-D-Fructose 6-phosphate. beta-D-Fructose 2,6-bisphosphate + H2O <=> beta-D-Fructose 6-phosphate + Orthophosphate (R02731, EC 3.1.3.46). Catalysed by fructose-2,6-bisphosphatase: 106076714.
* beta-D-Fructose 6-phosphate <=> alpha-D-Glucose 6-phosphate. alpha-D-Glucose 6-phosphate <=> beta-D-Fructose 6-phosphate (R02740, EC 5.3.1.9). Catalysed by glucose-6-phosphate isomerase: 106063350.
* 2-Deoxy-D-ribose 1-phosphate <=> 2-Deoxy-D-ribose 5-phosphate (R02749, EC 5.4.2.7). Catalysed by phosphoglucomutase / phosphopentomutase: 106068484.
* 2-Deoxy-D-ribose 5-phosphate <=> D-Glyceraldehyde 3-phosphate. 2-Deoxy-D-ribose 5-phosphate <=> D-Glyceraldehyde 3-phosphate + Acetaldehyde (R01066, EC 4.1.2.4). Catalysed by deoxyribose-phosphate aldolase: 106050946.
* 2-Deoxy-D-ribose 5-phosphate <=> Deoxyribose. 2-Deoxy-D-ribose 5-phosphate + ADP <=> Deoxyribose + ATP (R02750, EC 2.7.1.15). Catalysed by ribokinase: 106062027.
* 3-Oxoacyl-[acyl-carrier protein] <=> (3R)-3-Hydroxyacyl-[acyl-carrier protein]. (3R)-3-Hydroxyacyl-[acyl-carrier protein] + NADP+ <=> 3-Oxoacyl-[acyl-carrier protein] + NADPH + H+ (R02767, EC 1.1.1.100). Catalysed by 3-oxoacyl-[acyl-carrier protein] reductase: 106075905.
* P1,P4-Bis(5'-xanthosyl) tetraphosphate <=> XTP. P1,P4-Bis(5'-xanthosyl) tetraphosphate + H2O <=> XTP + Xanthosine 5'-phosphate (R02805, EC 3.6.1.17). Catalysed by bis(5'-nucleosidyl)-tetraphosphatase: 106068560.
* XTP <=> Xanthosine 5'-phosphate. XTP + H2O <=> Xanthosine 5'-phosphate + Diphosphate (R02720, EC 3.6.1.66). Catalysed by XTP/dITP diphosphohydrolase: 106050428.
* 5-Hydroxyindoleacetaldehyde <=> Serotonin. Serotonin + H2O + Oxygen <=> 5-Hydroxyindoleacetaldehyde + Ammonia + Hydrogen peroxide (R02908, EC 1.4.3.4). Catalysed by monoamine oxidase: 106053488, 106057708, 106073078.
* Pantetheine <=> Pantetheine 4'-phosphate. ATP + Pantetheine <=> ADP + Pantetheine 4'-phosphate (R02971, EC 2.7.1.33). Catalysed by type II pantothenate kinase: 106075007.
* Pantetheine <=> Pantothenate. Pantetheine + H2O <=> Pantothenate + Cysteamine (R02973, EC 3.5.1.92). Catalysed by pantetheine hydrolase: 106058822.
* Leukotriene B4 <=> Leukotriene A4. Leukotriene A4 + H2O <=> Leukotriene B4 (R03057, EC 3.3.2.6). Catalysed by leukotriene-A4 hydrolase: 106079738.
* Leukotriene A4 <=> 5(S)-HPETE. 5(S)-HPETE <=> Leukotriene A4 + H2O (R03058, EC 1.13.11.34). Catalysed by arachidonate 5-lipoxygenase: 106067963.
* 5(S)-HPETE <=> Arachidonate. Arachidonate + Oxygen <=> 5(S)-HPETE (R01595, EC 1.13.11.34). Catalysed by arachidonate 5-lipoxygenase: 106067963.
* 5(S)-HPETE <=> 5(S)-HETE. 2 Glutathione + 5(S)-HPETE <=> Glutathione disulfide + 5(S)-HETE + H2O (R07034, EC 1.11.1.12). Catalysed by phospholipid-hydroperoxide glutathione peroxidase: 106061375.
* 4-Trimethylammoniobutanal <=> 4-Trimethylammoniobutanoate. 4-Trimethylammoniobutanal + NAD+ + H2O <=> 4-Trimethylammoniobutanoate + NADH + H+ (R03283, EC 1.2.1.3, 1.2.1.47). Catalysed by aldehyde dehydrogenase (NAD+): 106060554, 106073690, 106078329; aldehyde dehydrogenase family 9 member A1: 106072008; aldehyde dehydrogenase family 7 member A1: 106079896.
* Pseudouridine <=> Pseudouridine 5'-phosphate. ATP + Pseudouridine <=> ADP + Pseudouridine 5'-phosphate (R03315, EC 2.7.1.83). Catalysed by pseudouridylate synthase / pseudouridine kinase: 106077383.
* Protein lysine <=> Procollagen 5-hydroxy-L-lysine. Protein lysine + 2-Oxoglutarate + Oxygen <=> Procollagen 5-hydroxy-L-lysine + Succinate + CO2 (R03376, EC 1.14.11.4). Catalysed by lysyl hydroxylase/galactosyltransferase/glucosyltransferase: 106067603.
* Procollagen 5-hydroxy-L-lysine <=> 5-(D-Galactosyloxy)-L-lysine-procollagen. UDP-alpha-D-galactose + Procollagen 5-hydroxy-L-lysine <=> UDP + 5-(D-Galactosyloxy)-L-lysine-procollagen (R03380, EC 2.4.1.50). Catalysed by collagen beta-1,O-galactosyltransferase: 106050159; lysyl hydroxylase/galactosyltransferase/glucosyltransferase: 106067603.
* L-Hydroxylysine <=> 5-Phosphooxy-L-lysine. GTP + L-Hydroxylysine <=> GDP + 5-Phosphooxy-L-lysine (R03378, EC 2.7.1.81). Catalysed by hydroxylysine kinase: 106054585, 106061420.
* 1-(1-Alkenyl)-sn-glycero-3-phosphoethanolamine <=> sn-Glycero-3-phosphoethanolamine. 1-(1-Alkenyl)-sn-glycero-3-phosphoethanolamine + H2O <=> Aldehyde + sn-Glycero-3-phosphoethanolamine (R03415, EC 3.3.2.2). Catalysed by alkenylglycerophosphocholine hydrolase: 106080251.
* N6,N6,N6-Trimethyl-L-lysine <=> (3S)-3-Hydroxy-N6,N6,N6-trimethyl-L-lysine. N6,N6,N6-Trimethyl-L-lysine + 2-Oxoglutarate + Oxygen <=> (3S)-3-Hydroxy-N6,N6,N6-trimethyl-L-lysine + Succinate + CO2 (R03451, EC 1.14.11.8). Catalysed by trimethyllysine dioxygenase: 106076854.
* 1D-myo-Inositol 3,4,5,6-tetrakisphosphate <=> 1D-myo-Inositol 1,3,4,5,6-pentakisphosphate. ATP + 1D-myo-Inositol 3,4,5,6-tetrakisphosphate <=> ADP + 1D-myo-Inositol 1,3,4,5,6-pentakisphosphate (R03479, EC 2.7.1.134). Catalysed by inositol-1,3,4-trisphosphate 5/6-kinase / inositol-tetrakisphosphate 1-kinase: 106055341.
* Vitamin K1 epoxide <=> Phylloquinol. Gla protein + Vitamin K1 epoxide + H2O <=> Gla protein precursor + Phylloquinol + CO2 + Oxygen (R05144, EC 4.1.1.90). Catalysed by vitamin K-dependent gamma-carboxylase: 106056263.
* 2-Hydroxyglutarate <=> 2-Oxoglutarate. 2-Hydroxyglutarate + FAD <=> 2-Oxoglutarate + FADH2 (R03534, EC 1.1.99.2). Catalysed by 2-hydroxyglutarate dehydrogenase: 106056896.
* Carbamate <=> Carbamoyl phosphate. ATP + Carbamate <=> ADP + Carbamoyl phosphate (R01395, EC 6.3.5.5). Catalysed by carbamoyl-phosphate synthase / aspartate carbamoyltransferase / dihydroorotase: 106065454.
* Hydrogen selenide <=> Selenophosphoric acid. ATP + Hydrogen selenide + H2O <=> AMP + Selenophosphoric acid + Orthophosphate (R03595, EC 2.7.9.3). Catalysed by selenide, water dikinase: 106074189.
* Linoleate <=> Phosphatidylcholine. Phosphatidylcholine + H2O <=> 1-Acyl-sn-glycero-3-phosphocholine + Linoleate (R07064, EC 3.1.1.4). Catalysed by secretory phospholipase A2: 106050321, 106050350, 106051096, 106055097, 106057940, 106072631, 106074259, 106076932, 106077759; cytosolic phospholipase A2: 106074668; calcium-independent phospholipase A2: 106073292; HRAS-like suppressor 3: 106052945, 106068629.
* Glutaminyl-tRNA <=> L-Glutamine. ATP + L-Glutamine + tRNA(Gln) <=> AMP + Diphosphate + Glutaminyl-tRNA (R03652, EC 6.1.1.18). Catalysed by glutaminyl-tRNA synthetase: 106070303.
* 2-Dehydro-3-deoxy-L-fuconate <=> L-Fuconate. L-Fuconate <=> 2-Dehydro-3-deoxy-L-fuconate + H2O (R03688, EC 4.2.1.68). Catalysed by L-fuconate dehydratase: 106069168.
* Aminoacetone <=> Methylglyoxal. Aminoacetone + H2O + Oxygen <=> Methylglyoxal + Ammonia + Hydrogen peroxide (R02529, EC 1.4.3.4). Catalysed by monoamine oxidase: 106053488, 106057708, 106073078.
* Tryparedoxin <=> Tryparedoxin disulfide. 2'-Deoxyribonucleoside diphosphate + Tryparedoxin disulfide + H2O <=> Ribonucleoside diphosphate + Tryparedoxin (R08363, EC 1.17.4.1). Catalysed by ribonucleoside-diphosphate reductase subunit M1: 106058807, 106058826; ribonucleoside-diphosphate reductase subunit M2: 106067401.
* Protein lysine <=> Protein N6-methyl-L-lysine. Protein lysine + S-Adenosyl-L-methionine <=> Protein N6-methyl-L-lysine + S-Adenosyl-L-homocysteine (R03875, EC 2.1.1.354, 2.1.1.355, 2.1.1.356, 2.1.1.357, 2.1.1.360, 2.1.1.361, 2.1.1.367, 2.1.1.60). Catalysed by [histone H3]-lysine4 N-trimethyltransferase ASH1L: 106075037; [histone H3]-lysine4 N-trimethyltransferase MLL1: 106077005; [histone H3]-lysine4 N-trimethyltransferase MLL3: 106050290, 106050292; [histone H3]-lysine4 N-trimethyltransferase MLL5: 106078150; [histone H3]-lysine9 N-trimethyltransferase SUV39H: 106074396; [histone H3]-lysine9 N-trimethyltransferase EHMT: 106058626; [histone H3]-lysine4 N-trimethyltransferase SETD1: 106079675; [histone H3]-lysine36 N-dimethyltransferase NSD2: 106065107; [histone H3]-lysine79 N-trimethyltransferase: 106067025; [histone H4]-lysine20 N-methyltransferase SETD8: 106067552, 106070335; [histone H3]-lysine27 N-trimethyltransferase EZH2: 106059787; [histone H3]-lysine36 N-dimethyltransferase SETMAR: 106052072; calmodulin-lysine N-methyltransferase: 106055408; [histone H3]-lysine9 N-methyltransferase: 106064780.
* Protein N6-methyl-L-lysine <=> Protein N6,N6-dimethyl-L-lysine. S-Adenosyl-L-methionine + Protein N6-methyl-L-lysine <=> S-Adenosyl-L-homocysteine + Protein N6,N6-dimethyl-L-lysine (R04866, EC 2.1.1.354, 2.1.1.355, 2.1.1.356, 2.1.1.357, 2.1.1.360, 2.1.1.362, 2.1.1.60). Catalysed by [histone H3]-lysine4 N-trimethyltransferase ASH1L: 106075037; [histone H3]-lysine4 N-trimethyltransferase MLL1: 106077005; [histone H3]-lysine4 N-trimethyltransferase MLL3: 106050290, 106050292; [histone H3]-lysine4 N-trimethyltransferase MLL5: 106078150; [histone H3]-lysine9 N-trimethyltransferase SUV39H: 106074396; [histone H3]-lysine9 N-trimethyltransferase EHMT: 106058626; [histone H3]-lysine4 N-trimethyltransferase SETD1: 106079675; [histone H3]-lysine36 N-dimethyltransferase NSD2: 106065107; [histone H3]-lysine79 N-trimethyltransferase: 106067025; [histone H4]-N-methyl-L-lysine20 N-methyltransferase: 106072944; [histone H3]-lysine27 N-trimethyltransferase EZH2: 106059787; [histone H3]-lysine36 N-dimethyltransferase SETMAR: 106052072; calmodulin-lysine N-methyltransferase: 106055408.

This pathway is Metabolic pathways - Biomphalaria glabrata (bloodfluke planorb).
KEGG pathway bgt01100
